One subsystem of 378_genome (pavan-kumar-s/community_modelling), a genome-scale metabolic model of an organism or community that the file does not name: 39 reactions and 2 genes.

reaction | equation | compartment | EC | gene rule | PMID
Butanoate:CoA ligase (AMP-forming) | ATP + CoA + Butyrate => H+ + AMP + PPi + Butyryl-CoA | cytosol | 6.2.1.3 | NODE_2_464024_465607 | -
Palmitate:CoA ligase (AMP-forming) | ATP + CoA + Palmitate => H+ + AMP + PPi + Palmitoyl-CoA | cytosol | 6.2.1.3 | NODE_2_464024_465607 | -
FACOAL140(ISO) | ATP + CoA + fa1 => AMP + PPi + fa1coa | cytosol | 6.2.1.3 | NODE_2_464024_465607 | -
FACOAL150(anteiso) | ATP + CoA + fa4 => AMP + PPi + fa4coa | cytosol | 6.2.1.3 | NODE_2_464024_465607 | -
FACOAL150(ISO) | ATP + CoA + fa3 => AMP + PPi + fa3coa | cytosol | 6.2.1.3 | NODE_2_464024_465607 | -
FACOAL160(ISO) | ATP + CoA + fa6 => AMP + PPi + fa6coa | cytosol | 6.2.1.3 | NODE_2_464024_465607 | -
FACOAL170(anteiso) | ATP + CoA + fa12 => AMP + PPi + fa12coa | cytosol | 6.2.1.3 | NODE_2_464024_465607 | -
FACOAL170(ISO) | ATP + CoA + fa11 => AMP + PPi + fa11coa | cytosol | 6.2.1.3 | NODE_2_464024_465607 | -
Dodecanoyl-[acyl-carrier-protein] hydrolase | H2O + Dodecanoyl-ACP => H+ + ACP + ddca | cytosol | 3.1.2.21 | NODE_1_644433_646634 | -
acyl-coenzyme A ligase | ATP + CoA + ddca => H+ + AMP + PPi + Lauroyl-CoA | cytosol | 6.2.1.3 | NODE_2_464024_465607 | -
fatty-acyl-ACP hydrolase | H2O + Decanoyl-ACP => H+ + ACP + Decanoate | cytosol | 3.1.2.14 | - | -
fatty-acid--CoA ligase (decanoate), peroxisomal | ATP + CoA + Decanoate => H+ + AMP + PPi + Decanoyl-CoA | cytosol | 6.2.1.3 | NODE_2_464024_465607 | -
fatty-acyl-ACP hydrolase | H2O + Myristoyl-ACP => H+ + ACP + Myristic acid | cytosol | 3.1.2.14 | - | -
acyl-coenzyme A ligase | ATP + CoA + Myristic acid => H+ + AMP + PPi + Myristoyl-CoA | cytosol | 6.2.1.3 | NODE_2_464024_465607 | -
fatty-acyl-ACP hydrolase | H2O + Octanoyl-ACP => H+ + ACP + octanoate | cytosol | 3.1.2.14 | - | -
octanoyl-CoA ligase | ATP + CoA + octanoate => H+ + AMP + PPi + Octanoyl-CoA | cytosol | 6.2.1.3 | NODE_2_464024_465607 | -
fatty-acid-CoA ligase (decanoate transport via vectoral Co-A coupling) | ATP [cytosol] + CoA [cytosol] + H+ [extracellular space] + Decanoate [extracellular space] => 2 H+ [cytosol] + AMP [cytosol] + PPi [cytosol] + Decanoyl-CoA [cytosol] | several | 6.2.1.3 | NODE_2_464024_465607 | -
fatty-acid-CoA ligase (dodecanoate transport via vectoral Co-A coupling) | ATP [cytosol] + CoA [cytosol] + H+ [extracellular space] + ddca [extracellular space] => 2 H+ [cytosol] + AMP [cytosol] + PPi [cytosol] + Lauroyl-CoA [cytosol] | several | 6.2.1.3 | NODE_2_464024_465607 | -
fatty-acid-CoA ligase (tetradecanoate transport via vectoral Co-A coupling) | ATP [cytosol] + CoA [cytosol] + H+ [extracellular space] + Myristic acid [extracellular space] => 2 H+ [cytosol] + AMP [cytosol] + PPi [cytosol] + Myristoyl-CoA [cytosol] | several | 6.2.1.3 | NODE_2_464024_465607 | -
fatty-acid-CoA ligase (tetradecenoate transport via vectoral Co-A coupling) | ATP [cytosol] + CoA [cytosol] + H+ [extracellular space] + tetradecenoate [extracellular space] => H+ [cytosol] + AMP [cytosol] + PPi [cytosol] + Tetradecenoyl-CoA [cytosol] | several | 6.2.1.3 | NODE_2_464024_465607 | -
fatty-acid-CoA ligase (hexadecanoate transport via vectoral Co-A coupling) | ATP [cytosol] + CoA [cytosol] + H+ [extracellular space] + Palmitate [extracellular space] => 2 H+ [cytosol] + AMP [cytosol] + PPi [cytosol] + Palmitoyl-CoA [cytosol] | several | 6.2.1.3 | NODE_2_464024_465607 | -
fatty-acid-CoA ligase (hexadecenoate transport via vectoral Co-A coupling) | ATP [cytosol] + CoA [cytosol] + H+ [extracellular space] + hexadecenoate [extracellular space] => H+ [cytosol] + AMP [cytosol] + PPi [cytosol] + Hexadecenoyl-CoA [cytosol] | several | 6.2.1.3 | NODE_2_464024_465607 | -
fatty-acid-CoA ligase (octadecanoate transport via vectoral Co-A coupling) | ATP [cytosol] + CoA [cytosol] + H+ [extracellular space] + ocdca [extracellular space] => 2 H+ [cytosol] + AMP [cytosol] + PPi [cytosol] + strcoa [cytosol] | several | 6.2.1.3 | NODE_2_464024_465607 | -
fatty-acid-CoA ligase (octadecenoate transport via vectoral Co-A coupling) | ATP [cytosol] + CoA [cytosol] + H+ [extracellular space] + octadecenoate [extracellular space] => H+ [cytosol] + AMP [cytosol] + PPi [cytosol] + Octadecenoyl-CoA [cytosol] | several | 6.2.1.3 | NODE_2_464024_465607 | -
fatty-acid-CoA ligase (hexanoate transport via vectoral Co-A coupling) | ATP [cytosol] + CoA [cytosol] + H+ [extracellular space] + Hexanoate [extracellular space] => 2 H+ [cytosol] + AMP [cytosol] + PPi [cytosol] + Hexanoyl-CoA [cytosol] | several | 6.2.1.3 | NODE_2_464024_465607 | -
fatty-acid-CoA ligase (octanoate transport via vectoral Co-A coupling) | ATP [cytosol] + CoA [cytosol] + H+ [extracellular space] + octanoate [extracellular space] => 2 H+ [cytosol] + AMP [cytosol] + PPi [cytosol] + Octanoyl-CoA [cytosol] | several | 6.2.1.3 | NODE_2_464024_465607 | -
fatty-acid--CoA ligase (octadecynoate) | ATP + CoA + octadecynoate => AMP + PPi + Octadecynoyl-CoA | cytosol | 6.2.1.3 | NODE_2_464024_465607 | -
fatty-acyl-ACP hydrolase | H2O + Octadecanoyl-ACP => H+ + ACP + ocdca | cytosol | 3.1.2.14 | - | -
acyl-coenzyme A ligase | ATP + CoA + ocdca => H+ + AMP + PPi + strcoa | cytosol | 6.2.1.3 | NODE_2_464024_465607 | -
fatty-acid--CoA ligase (Iso-C16:1) | ATP + CoA + Fatty acid (Iso-C16:1) <=> H+ + AMP + PPi + Iso-C16:1 CoA | cytosol | 6.2.1.3 | NODE_2_464024_465607 | -
fatty-acid--CoA ligase (anteiso-C17:1) | ATP + CoA + Fatty acid (Anteiso-C17:1) <=> H+ + AMP + PPi + Anteiso-C17:1 CoA | cytosol | 6.2.1.3 | NODE_2_464024_465607 | -
fatty-acid--CoA ligase (Iso-C17:1) | ATP + CoA + Fatty acid (Iso-C17:1) <=> H+ + AMP + PPi + Iso-C17:1 CoA | cytosol | 6.2.1.3 | NODE_2_464024_465607 | -
fatty-acid--CoA ligase (Iso-C14:0) | ATP + CoA + fa1 => AMP + PPi + Iso-C14:0 CoA | cytosol | 6.2.1.3 | NODE_2_464024_465607 | -
fatty-acid--CoA ligase (anteiso-C15:0) | ATP + CoA + fa4 => AMP + PPi + Anteiso-C15:0 CoA | cytosol | 6.2.1.3 | NODE_2_464024_465607 | -
fatty-acid--CoA ligase (Iso-C15:0) | ATP + CoA + fa3 => AMP + PPi + Iso-C15:0 CoA | cytosol | 6.2.1.3 | NODE_2_464024_465607 | -
fatty-acid--CoA ligase (Iso-C16:0) | ATP + CoA + fa6 => AMP + PPi + Iso-C16:0 CoA | cytosol | 6.2.1.3 | NODE_2_464024_465607 | -
fatty-acid--CoA ligase (Iso-C17:0) | ATP + CoA + fa11 => AMP + PPi + Iso-C17:0 CoA | cytosol | 6.2.1.3 | NODE_2_464024_465607 | -
acyl coa transferase (c18:1(c9)) | ATP + CoA + Oleate => H+ + AMP + PPi + cis-octadec-9-enoyl-coa | cytosol | 6.2.1.3 | NODE_2_464024_465607 | -
RXN-9548 | H2O + Stearoyl-[acyl-carrier protein] => H+ + ACP + ocdca | cytosol | 3.1.2.14 | - | -

Subsystem: oleate biosynthesis I (plants)